A KEGG organism pathway
Organism: Zymomonas mobilis subsp. mobilis ZM4 (Prokaryotes > Bacteria > Alphaproteobacteria > Zymomonas)
Genes are placed on KEGG's reference pathway by orthology. The organism may not use every step.

Reactions
2-Phosphoglycolate => Glycolate. 2-Phosphoglycolate + H2O <=> Glycolate + Orthophosphate (R01334, EC 3.1.3.18). Catalysed by phosphoglycolate phosphatase: ZMO0497.
Hydrogen peroxide => Oxygen. 2 Hydrogen peroxide <=> Oxygen + 2 H2O (R00009, EC 1.11.1.6). Catalysed by catalase: ZMO0918.
Glycine => L-Serine. 5,10-Methylenetetrahydrofolate + Glycine + H2O <=> Tetrahydrofolate + L-Serine (R00945, EC 2.1.2.1). Catalysed by glycine hydroxymethyltransferase: ZMO1201.
Hydroxypyruvate => D-Glycerate. D-Glycerate + NAD+ <=> Hydroxypyruvate + NADH + H+ (R01388, EC 1.1.1.81). Catalysed by glyoxylate/hydroxypyruvate reductase: ZMO1883.
Hydroxypyruvate => D-Glycerate. D-Glycerate + NADP+ <=> Hydroxypyruvate + NADPH + H+ (R01392, EC 1.1.1.79, 1.1.1.81). Catalysed by glyoxylate/hydroxypyruvate reductase: ZMO1883.
Glycine => Ammonia. Glycine + Tetrahydrofolate + NAD+ <=> 5,10-Methylenetetrahydrofolate + Ammonia + CO2 + NADH + H+ (R01221, EC 1.4.1.27). Catalysed by dihydrolipoyl dehydrogenase: ZMO0512.
Acetyl-CoA + Oxaloacetate <=> Citrate. Citrate + CoA <=> Acetyl-CoA + H2O + Oxaloacetate (R00351, EC 2.3.3.1). Catalysed by citrate synthase: ZMO1963.
Citrate <=> cis-Aconitate. Citrate <=> cis-Aconitate + H2O (R01325, EC 4.2.1.3). Catalysed by aconitate hydratase: ZMO0543.
cis-Aconitate <=> Isocitrate. Isocitrate <=> cis-Aconitate + H2O (R01900, EC 4.2.1.3). Catalysed by aconitate hydratase: ZMO0543.
Glycolate <=> Glyoxylate. Glycolate + NADP+ <=> Glyoxylate + NADPH + H+ (R00465, EC 1.1.1.79). Catalysed by glyoxylate/hydroxypyruvate reductase: ZMO1883.
L-Glutamate => L-Glutamine. ATP + L-Glutamate + Ammonia <=> ADP + Orthophosphate + L-Glutamine (R00253, EC 6.3.1.2). Catalysed by glutamine synthetase: ZMO0493.
D-Glycerate => 2-Phospho-D-glycerate. D-Glycerate + ATP <=> 2-Phospho-D-glycerate + ADP (R08572, EC 2.7.1.165). Catalysed by glycerate 2-kinase: ZMO0059.
4-Hydroxy-2-oxoglutarate <=> Pyruvate + Glyoxylate (R00470, EC 4.1.3.42). Catalysed by 2-dehydro-3-deoxyphosphogluconate aldolase / (4S)-4-hydroxy-2-oxoglutarate aldolase: ZMO0997.

Name of this pathway: Glyoxylate and dicarboxylate metabolism - Zymomonas mobilis subsp. mobilis ZM4
KEGG pathway zmo00630
Class: Metabolism > Carbohydrate metabolism
